One subsystem of bin_023 (David-Lee86/min-com-choc), a genome-scale metabolic model of an organism or community that the file does not name: 6 reactions and 7 genes.

reaction | equation | compartment | EC | gene rule | PMID
GTP 8,9-lyase (cyclic pyranopterin monophosphate-forming) | S-adenosyl-L-methionine + GTP + a reduced two electron carrier -> (8S)-3',8-cyclo-7,8-dihydroguanosine 5'-triphosphate + L-methionine + 5'-deoxyadenosine + an oxidized electron carrier + H+ | cytosol | - | - | -
RXN-17809 | (8S)-3',8-cyclo-7,8-dihydroguanosine 5'-triphosphate -> cyclic pyranopterin phosphate + diphosphate | cytosol | - | - | -
MPT synthase | cyclic pyranopterin phosphate + 2 a thiocarboxylated + H2O -> molybdopterin + 2 a small subunit of molybdopterin synthase + 4 H+ | cytosol | - | - | -
ATP:molybdopterin-synthase adenylyltransferase | a small subunit of molybdopterin synthase + ATP + H+ -> a carboxy-adenylated + diphosphate | cytosol | - | (bin_023_contig39_45398_45952_-) or (bin_023_contig56_17293_18405_+) or (bin_023_contig56_17028_17291_+) | -
Cnx5 (gene name) | a carboxy-adenylated + a [molybdopterin synthase sulfurtransferase]-S-sulfanyl-L-cysteine + a reduced two electron carrier -> a thiocarboxylated + a [molybdopterin synthase sulfurtransferase]-L-cysteine + AMP + an oxidized electron carrier + H+ | cytosol | - | (bin_023_contig56_17293_18405_+) or (bin_023_contig56_17028_17291_+) | -
IscS | L-cysteine + a [molybdopterin synthase sulfurtransferase]-L-cysteine -> L-alanine + a [molybdopterin synthase sulfurtransferase]-S-sulfanyl-L-cysteine | cytosol | - | (bin_023_contig62_7973_8350_+) or (bin_023_contig62_7143_7976_+) or (bin_023_contig16_9982_10629_-) or (bin_023_contig16_10665_11000_-) | -

Genes: bin_023_contig39_45398_45952_-, bin_023_contig56_17293_18405_+, bin_023_contig56_17028_17291_+, bin_023_contig62_7973_8350_+, bin_023_contig62_7143_7976_+, bin_023_contig16_9982_10629_-, bin_023_contig16_10665_11000_-

Subsystem: molybdopterin biosynthesis